A KEGG organism pathway
Organism: Bacillus subtilis BSn5 (Prokaryotes > Bacteria > Bacilli > Bacillus)
Derived from the reference map by orthology, which does not show that the pathway is active here.
Only part of this genome's gene assignments is listed here.

Reaction sequence 1:
(1) 5-(2-Hydroxyethyl)-4-methylthiazole => 4-Methyl-5-(2-phosphooxyethyl)thiazole. ATP + 5-(2-Hydroxyethyl)-4-methylthiazole <=> ADP + 4-Methyl-5-(2-phosphooxyethyl)thiazole (R04448, EC 2.7.1.50). Catalysed by hydroxyethylthiazole kinase: BSn5_10140.
(2) New starting compound: 4-Amino-5-hydroxymethyl-2-methylpyrimidine => 4-Amino-2-methyl-5-(phosphooxymethyl)pyrimidine. ATP + 4-Amino-5-hydroxymethyl-2-methylpyrimidine <=> ADP + 4-Amino-2-methyl-5-(phosphooxymethyl)pyrimidine (R03471, EC 2.7.1.49). Catalysed by hydroxymethylpyrimidine/phosphomethylpyrimidine kinase: BSn5_17770.
(3) 4-Amino-2-methyl-5-(phosphooxymethyl)pyrimidine => 4-Amino-5-hydroxymethyl-2-methylpyrimidine diphosphate. ATP + 4-Amino-2-methyl-5-(phosphooxymethyl)pyrimidine <=> ADP + 4-Amino-5-hydroxymethyl-2-methylpyrimidine diphosphate (R04509, EC 2.7.4.7). Catalysed by hydroxymethylpyrimidine/phosphomethylpyrimidine kinase: BSn5_17770.
(4) 4-Amino-5-hydroxymethyl-2-methylpyrimidine diphosphate + 4-Methyl-5-(2-phosphooxyethyl)thiazole => Thiamin monophosphate. 4-Amino-5-hydroxymethyl-2-methylpyrimidine diphosphate + 4-Methyl-5-(2-phosphooxyethyl)thiazole <=> Diphosphate + Thiamin monophosphate (R03223, EC 2.5.1.3). Catalysed by thiamine-phosphate pyrophosphorylase: thiE (BSn5_10135).

Reaction sequence 2:
(1) Sulfur-carrier protein => Adenylyl-[sulfur-carrier protein]. Sulfur-carrier protein + ATP <=> Adenylyl-[sulfur-carrier protein] + Diphosphate (R07459, EC 2.7.7.73). Catalysed by sulfur carrier protein ThiS adenylyltransferase: BSn5_17765.
(2) Adenylyl-[sulfur-carrier protein] => Thiocarboxy-[sulfur-carrier protein]. [Enzyme]-S-sulfanylcysteine + Adenylyl-[sulfur-carrier protein] + Reduced acceptor <=> AMP + Thiocarboxy-[sulfur-carrier protein] + [Enzyme]-cysteine + Acceptor (R07461, EC 2.8.1.4). Catalysed by tRNA uracil 4-sulfurtransferase: BSn5_05635.
(3) New starting compound: Glycine => Iminoglycine. Glycine + Oxygen <=> Iminoglycine + Hydrogen peroxide (R07463, EC 1.4.3.19). Catalysed by glycine oxidase: BSn5_17750.
(4) 1-Deoxy-D-xylulose 5-phosphate + Iminoglycine + Thiocarboxy-[sulfur-carrier protein] => 2-[(2R,5Z)-2-Carboxy-4-methylthiazol-5(2H)-ylidene]ethyl phosphate. 1-Deoxy-D-xylulose 5-phosphate + Iminoglycine + Thiocarboxy-[sulfur-carrier protein] <=> 2-[(2R,5Z)-2-Carboxy-4-methylthiazol-5(2H)-ylidene]ethyl phosphate + Sulfur-carrier protein + 2 H2O (R10247, EC 2.8.1.10). Catalysed by thiazole synthase: thiG (BSn5_17760).
(5) 2-[(2R,5Z)-2-Carboxy-4-methylthiazol-5(2H)-ylidene]ethyl phosphate <=> 2-(2-Carboxy-4-methylthiazol-5-yl)ethyl phosphate (R09977, EC 5.3.99.10). Catalysed by thiazole tautomerase (transcriptional regulator TenI): BSn5_17745.
(6) New starting compound: Aminoimidazole ribotide => 4-Amino-2-methyl-5-(phosphooxymethyl)pyrimidine. Aminoimidazole ribotide + S-Adenosyl-L-methionine <=> 4-Amino-2-methyl-5-(phosphooxymethyl)pyrimidine + 5'-Deoxyadenosine + L-Methionine + Formate + CO (R03472, EC 4.1.99.17). Catalysed by phosphomethylpyrimidine synthase: BSn5_16270.
(7) 4-Amino-2-methyl-5-(phosphooxymethyl)pyrimidine => 4-Amino-5-hydroxymethyl-2-methylpyrimidine diphosphate. Reaction R04509 (BSn5_17770), as in step 3 of reaction sequence 1.
(8) 4-Amino-5-hydroxymethyl-2-methylpyrimidine diphosphate + 2-(2-Carboxy-4-methylthiazol-5-yl)ethyl phosphate => Thiamin monophosphate. 4-Amino-5-hydroxymethyl-2-methylpyrimidine diphosphate + 2-(2-Carboxy-4-methylthiazol-5-yl)ethyl phosphate <=> Thiamin monophosphate + Diphosphate + CO2 (R10712, EC 2.5.1.3). Catalysed by thiamine-phosphate pyrophosphorylase: thiE.
(9) Thiamin monophosphate => Thiamin diphosphate. ATP + Thiamin monophosphate <=> ADP + Thiamin diphosphate (R00617, EC 2.7.4.16). Catalysed by thiamine-monophosphate kinase: BSn5_14485.

Further reactions:
Thiamin monophosphate => Thiamine. Thiamin monophosphate + H2O <=> Thiamine + Orthophosphate (R02135, EC 3.1.3.1, 3.1.3.100). Catalysed by alkaline phosphatase: BSn5_14405, BSn5_16585; ribosome biogenesis GTPase / thiamine phosphate phosphatase: BSn5_20000.
Thiamine => Thiamin diphosphate. ATP + Thiamine <=> AMP + Thiamin diphosphate (R00619, EC 2.7.6.2). Catalysed by thiamine pyrophosphokinase: BSn5_20010.
Thiamin diphosphate => Thiamin monophosphate. Thiamin diphosphate + H2O <=> Thiamin monophosphate + Orthophosphate (R00615, EC 3.6.1.-). Catalysed by ribosome biogenesis GTPase / thiamine phosphate phosphatase: BSn5_20000.
Thiamin diphosphate => Thiamin triphosphate. Thiamin diphosphate + ADP <=> Thiamin triphosphate + AMP (R11319, EC 2.7.4.3). Catalysed by adenylate kinase: adk (BSn5_12260).
Thiamine => 4-Amino-5-hydroxymethyl-2-methylpyrimidine + 5-(2-Hydroxyethyl)-4-methylthiazole. Thiamine + H2O <=> 4-Amino-5-hydroxymethyl-2-methylpyrimidine + 5-(2-Hydroxyethyl)-4-methylthiazole + H+ (R02133, EC 3.5.99.2). Catalysed by thiaminase (transcriptional activator TenA): BSn5_17740.
4-Amino-5-aminomethyl-2-methylpyrimidine => 4-Amino-5-hydroxymethyl-2-methylpyrimidine. 4-Amino-5-aminomethyl-2-methylpyrimidine + H2O <=> 4-Amino-5-hydroxymethyl-2-methylpyrimidine + Ammonia (R09993, EC 3.5.99.2). Catalysed by thiaminase (transcriptional activator TenA): BSn5_17740.
D-Glyceraldehyde 3-phosphate + Pyruvate => 1-Deoxy-D-xylulose 5-phosphate. Pyruvate + D-Glyceraldehyde 3-phosphate <=> 1-Deoxy-D-xylulose 5-phosphate + CO2 (R05636, EC 2.2.1.7). Catalysed by 1-deoxy-D-xylulose-5-phosphate synthase: BSn5_02685.
[Enzyme]-cysteine + L-Cysteine => [Enzyme]-S-sulfanylcysteine. [Enzyme]-cysteine + L-Cysteine <=> [Enzyme]-S-sulfanylcysteine + L-Alanine (R07460, EC 2.8.1.7). Catalysed by cysteine desulfurase: BSn5_04550, BSn5_04750, BSn5_05640.

This pathway is Thiamine metabolism - Bacillus subtilis BSn5.
KEGG pathway bsn00730
Class: Metabolism > Metabolism of cofactors and vitamins

Modules complete in this genome:
Thiamine salvage pathway, HMP/HET => TMP (M00899)
